One subsystem of Generated by homology with MetaCyc database (JunGeng/Microbiota-D3), a genome-scale metabolic model of Lachnospiraceae bacterium 1 4 56FAA: 3 reactions and 1 gene.

1. geranyl pyrophosphate synthase;dimethylallyltransferase;geranylpyrophosphate synthase;geranyl diphosphate synthase;dimethylallyltranstransferase, EC 2.5.1.1
   dimethylallyl diphosphate + isopentenyl diphosphate -> geranyl diphosphate + diphosphate  (system)
   Genes: WP_009266014.1

2. farnesyl diphosphate synthase;omega,E,E-farnesyl diphosphate synthase;farnesyl pyrophosphate synthase, EC 2.5.1.10
   isopentenyl diphosphate + geranyl diphosphate -> (2E,6E)-farnesyl diphosphate + diphosphate  (system)
   Genes: WP_009266014.1

3. geranylgeranyl pyrophosphate synthase;geranylgeranyl diohosphate synthase;geranylgeranyl diphosphate synthase;omega,E,E,E-geranyl-geranyl diphosphate synthase;farnesyltranstransferase;fusicoccadiene synthase, EC 2.5.1.29
   isopentenyl diphosphate + (2E,6E)-farnesyl diphosphate -> geranylgeranyl diphosphate + diphosphate  (system)
   Genes: WP_009266014.1

Subsystem: stellatic acid biosynthesis